# Carbon metabolism - Xanthomonas translucens pv. undulosa
KEGG pathway xtn01200
Organism: Xanthomonas translucens pv. undulosa (Prokaryotes > Bacteria > other Gammaproteobacteria > Xanthomonas)
Derived from the reference map by orthology, which does not show that the pathway is active here.
Class: Pathway map

Carbon metabolism is the most basic aspect of life. This map presents an overall view of central carbon metabolism, where the number of carbons is shown for each compound denoted by a circle, excluding a cofactor (CoA, CoM, THF, or THMPT) that is replaced by an asterisk. The map contains carbon utilization pathways of glycolysis (map00010), pentose phosphate pathway (map00030), and citrate cycle (map00020), and six known carbon fixation pathways (map00710 and map00720) as well as some pathways of methane metabolism (map00680). The six carbon fixation pathways are: (1) reductive pentose phosphate cycle (Calvin cycle) in plants and cyanobacteria that perform oxygenic photosynthesis, (2) reductive citrate cycle in photosynthetic green sulfur bacteria and some chemolithoautotrophs, (3) 3-hydroxypropionate bi-cycle in photosynthetic green nonsulfur bacteria, two variants of 4-hydroxybutyrate pathways in Crenarchaeota called (4) hydroxypropionate-hydroxybutyrate cycle and (5) dicarboxylate-hydroxybutyrate cycle, and (6) reductive acetyl-CoA pathway in methanogenic bacteria.

## Pentose phosphate pathway (Pentose phosphate cycle) (module M00004, complete in this genome)
(1) beta-D-Glucose 6-phosphate => D-Glucono-1,5-lactone 6-phosphate. beta-D-Glucose 6-phosphate + NADP+ <=> D-Glucono-1,5-lactone 6-phosphate + NADPH + H+ (R02736, EC 1.1.1.363, 1.1.1.49). Catalysed by glucose-6-phosphate 1-dehydrogenase: FD63_09055, FD63_18825. Alternatively: beta-D-Glucose 6-phosphate + NAD+ <=> D-Glucono-1,5-lactone 6-phosphate + NADH + H+ (R10907, EC 1.1.1.363). Catalysed by glucose-6-phosphate 1-dehydrogenase: FD63_09055, FD63_18825.
(2) D-Glucono-1,5-lactone 6-phosphate => 6-Phospho-D-gluconate. D-Glucono-1,5-lactone 6-phosphate + H2O <=> 6-Phospho-D-gluconate (R02035, EC 3.1.1.31). Catalysed by 6-phosphogluconolactonase: FD63_09045.
(3) 6-Phospho-D-gluconate => D-Ribulose 5-phosphate. 6-Phospho-D-gluconate + NADP+ <=> D-Ribulose 5-phosphate + CO2 + NADPH + H+ (R01528, EC 1.1.1.44). Catalysed by 6-phosphogluconate dehydrogenase: FD63_15845. Alternatively: 6-Phospho-D-gluconate + NAD+ <=> D-Ribulose 5-phosphate + CO2 + NADH + H+ (R10221, EC 1.1.1.343). Catalysed by 6-phosphogluconate dehydrogenase: FD63_15845.
(4) D-Ribulose 5-phosphate <=> D-Xylulose 5-phosphate (R01529, EC 5.1.3.1). Catalysed by ribulose-phosphate 3-epimerase: FD63_17960.
(5) From the product of step 3: D-Ribulose 5-phosphate <=> D-Ribose 5-phosphate. D-Ribose 5-phosphate <=> D-Ribulose 5-phosphate (R01056, EC 5.3.1.6). Catalysed by ribose 5-phosphate isomerase A: FD63_15140; ribose 5-phosphate isomerase B: FD63_00350.
(6) D-Ribose 5-phosphate + D-Xylulose 5-phosphate <=> Sedoheptulose 7-phosphate + D-Glyceraldehyde 3-phosphate. Sedoheptulose 7-phosphate + D-Glyceraldehyde 3-phosphate <=> D-Ribose 5-phosphate + D-Xylulose 5-phosphate (R01641, EC 2.2.1.1). Catalysed by transketolase: FD63_15020.
(7) Sedoheptulose 7-phosphate + D-Glyceraldehyde 3-phosphate <=> D-Erythrose 4-phosphate + D-Fructose 6-phosphate (R08575, EC 2.2.1.2). Catalysed by transaldolase: FD63_03560.
(8) D-Erythrose 4-phosphate + D-Xylulose 5-phosphate <=> D-Fructose 6-phosphate + D-Glyceraldehyde 3-phosphate. D-Fructose 6-phosphate + D-Glyceraldehyde 3-phosphate <=> D-Erythrose 4-phosphate + D-Xylulose 5-phosphate (R01067, EC 2.2.1.1). Catalysed by transketolase: FD63_15020.
(9) D-Fructose 6-phosphate <=> alpha-D-Glucose 6-phosphate. alpha-D-Glucose 6-phosphate <=> D-Fructose 6-phosphate (R13199, EC 5.3.1.9). Catalysed by glucose-6-phosphate isomerase: FD63_07615.
(10) alpha-D-Glucose 6-phosphate <=> beta-D-Glucose 6-phosphate (R02739, EC 5.3.1.9). Catalysed by glucose-6-phosphate isomerase: FD63_07615.

## Glycolysis (Embden-Meyerhof pathway), glucose => pyruvate (module M00001, complete in this genome)
(1) alpha-D-Glucose => alpha-D-Glucose 6-phosphate. ATP + alpha-D-Glucose <=> ADP + alpha-D-Glucose 6-phosphate (R01786, EC 2.7.1.2). Catalysed by glucokinase: FD63_09050, FD63_13650.
(2) alpha-D-Glucose 6-phosphate <=> D-Fructose 6-phosphate. Reaction R13199 (FD63_07615), as in step 9 of module M00004.
(3) D-Fructose 6-phosphate => D-Fructose 1,6-bisphosphate. ATP + D-Fructose 6-phosphate <=> ADP + D-Fructose 1,6-bisphosphate (R00756, EC 2.7.1.11). Catalysed by ATP-dependent phosphofructokinase / diphosphate-dependent phosphofructokinase: FD63_15265.
(4) D-Fructose 1,6-bisphosphate <=> Glycerone phosphate + D-Glyceraldehyde 3-phosphate (R01068, EC 4.1.2.13). Catalysed by fructose-bisphosphate aldolase, class I: FD63_14870.
(5) Glycerone phosphate <=> D-Glyceraldehyde 3-phosphate. D-Glyceraldehyde 3-phosphate <=> Glycerone phosphate (R01015, EC 5.3.1.1). Catalysed by triosephosphate isomerase (TIM): FD63_06905.
(6) D-Glyceraldehyde 3-phosphate <=> 3-Phospho-D-glyceroyl phosphate. D-Glyceraldehyde 3-phosphate + Orthophosphate + NAD+ <=> 3-Phospho-D-glyceroyl phosphate + NADH + H+ (R01061, EC 1.2.1.12). Catalysed by glyceraldehyde 3-phosphate dehydrogenase (phosphorylating): FD63_14920.
(7) 3-Phospho-D-glyceroyl phosphate <=> 3-Phospho-D-glycerate. ATP + 3-Phospho-D-glycerate <=> ADP + 3-Phospho-D-glyceroyl phosphate (R01512, EC 2.7.2.3). Catalysed by phosphoglycerate kinase: FD63_14885.
(8) 3-Phospho-D-glycerate <=> 2-Phospho-D-glycerate. 2-Phospho-D-glycerate <=> 3-Phospho-D-glycerate (R01518, EC 5.4.2.11). Catalysed by 2,3-bisphosphoglycerate-dependent phosphoglycerate mutase: gpmA (FD63_12780).
(9) 2-Phospho-D-glycerate <=> Phosphoenolpyruvate. 2-Phospho-D-glycerate <=> Phosphoenolpyruvate + H2O (R00658, EC 4.2.1.11). Catalysed by enolase 1/2/3: eno (FD63_11005).
(10) Phosphoenolpyruvate => Pyruvate. ATP + Pyruvate <=> ADP + Phosphoenolpyruvate (R00200, EC 2.7.1.40). Catalysed by pyruvate kinase: FD63_14875.

## Citrate cycle (TCA cycle, Krebs cycle) (module M00009, complete in this genome)
(1) Acetyl-CoA + Oxaloacetate <=> Citrate. Citrate + CoA <=> Acetyl-CoA + H2O + Oxaloacetate (R00351, EC 2.3.3.1, 2.3.3.5). Catalysed by citrate synthase: gltA (FD63_03295), FD63_04590; 2-methylcitrate synthase: FD63_04600.
(2) Citrate => Isocitrate. Citrate <=> cis-Aconitate + H2O (R01325, EC 4.2.1.3). Catalysed by aconitate hydratase 2 / 2-methylisocitrate dehydratase: FD63_10680; aconitate hydratase A / 2-methylisocitrate dehydratase: acnA (FD63_10695). Then: Isocitrate <=> cis-Aconitate + H2O (R01900, EC 4.2.1.3). Catalysed by aconitate hydratase 2 / 2-methylisocitrate dehydratase: FD63_10680; aconitate hydratase A / 2-methylisocitrate dehydratase: acnA. Alternatively: Citrate <=> Isocitrate (R01324, EC 4.2.1.3). Catalysed by aconitate hydratase 2 / 2-methylisocitrate dehydratase: FD63_10680; aconitate hydratase A / 2-methylisocitrate dehydratase: acnA.
(3) Isocitrate => 2-Oxoglutarate. Isocitrate + NADP+ <=> Oxalosuccinate + NADPH + H+ (R01899, EC 1.1.1.42). Catalysed by isocitrate dehydrogenase: FD63_02305. Then: Oxalosuccinate <=> 2-Oxoglutarate + CO2 (R00268, EC 1.1.1.42). Catalysed by isocitrate dehydrogenase: FD63_02305. Alternatively: Isocitrate + NADP+ <=> 2-Oxoglutarate + CO2 + NADPH + H+ (R00267, EC 1.1.1.42). Catalysed by isocitrate dehydrogenase: FD63_02305. Alternatively: Isocitrate + NAD+ <=> 2-Oxoglutarate + CO2 + NADH + H+ (R00709, EC 1.1.1.41). Catalysed by isocitrate dehydrogenase (NAD+): FD63_04220.
(4) 2-Oxoglutarate + Enzyme N6-(lipoyl)lysine => [Dihydrolipoyllysine-residue succinyltransferase] S-succinyldihydrolipoyllysine. 2-Oxoglutarate + Thiamin diphosphate <=> 3-Carboxy-1-hydroxypropyl-ThPP + CO2 (R00621, EC 1.2.4.2). Catalysed by 2-oxoglutarate dehydrogenase E1 component: sucA (FD63_08600). Then: 3-Carboxy-1-hydroxypropyl-ThPP + Enzyme N6-(lipoyl)lysine <=> [Dihydrolipoyllysine-residue succinyltransferase] S-succinyldihydrolipoyllysine + Thiamin diphosphate (R03316, EC 1.2.4.2). Catalysed by 2-oxoglutarate dehydrogenase E1 component: sucA. Alternatively: 2-Oxoglutarate + Enzyme N6-(lipoyl)lysine <=> [Dihydrolipoyllysine-residue succinyltransferase] S-succinyldihydrolipoyllysine + CO2 (R01700, EC 1.2.4.2). Catalysed by 2-oxoglutarate dehydrogenase E1 component: sucA.
(5) [Dihydrolipoyllysine-residue succinyltransferase] S-succinyldihydrolipoyllysine => Succinyl-CoA + Enzyme N6-(dihydrolipoyl)lysine. Succinyl-CoA + Enzyme N6-(dihydrolipoyl)lysine <=> CoA + [Dihydrolipoyllysine-residue succinyltransferase] S-succinyldihydrolipoyllysine (R02570, EC 2.3.1.61). Catalysed by 2-oxoglutarate dehydrogenase E2 component (dihydrolipoamide succinyltransferase): FD63_08595.
(6) Enzyme N6-(dihydrolipoyl)lysine => Enzyme N6-(lipoyl)lysine. Enzyme N6-(dihydrolipoyl)lysine + NAD+ <=> Enzyme N6-(lipoyl)lysine + NADH + H+ (R07618, EC 1.8.1.4). Catalysed by dihydrolipoyl dehydrogenase: FD63_08590, FD63_16940.
(7) Succinyl-CoA <=> Succinate. ATP + Succinate + CoA <=> ADP + Orthophosphate + Succinyl-CoA (R00405, EC 6.2.1.5). Catalysed by succinyl-CoA synthetase alpha subunit: FD63_14520; succinyl-CoA synthetase beta subunit: sucC (FD63_14525). Alternatively: Succinyl-CoA + Acetate <=> Acetyl-CoA + Succinate (R10343, EC 2.8.3.18). Catalysed by succinyl-CoA:acetate CoA-transferase: FD63_17565.
(8) Succinate <=> Fumarate. Quinone + Succinate <=> Hydroquinone + Fumarate (R02164, EC 1.3.5.1). Catalysed by succinate dehydrogenase flavoprotein subunit: FD63_09080; succinate dehydrogenase iron-sulfur subunit: FD63_09085; succinate dehydrogenase cytochrome b subunit: FD63_09070; succinate dehydrogenase membrane anchor subunit: FD63_09075.
(9) Fumarate <=> (S)-Malate. (S)-Malate <=> Fumarate + H2O (R01082, EC 4.2.1.2). Catalysed by fumarate hydratase, class I: FD63_08350; fumarate hydratase, class II: aspA (FD63_08635).
(10) (S)-Malate <=> Oxaloacetate. (S)-Malate + NAD+ <=> Oxaloacetate + NADH + H+ (R00342, EC 1.1.1.37). Catalysed by malate dehydrogenase: FD63_03970.

## Methylcitrate cycle (module M00982, complete in this genome)
(1) Oxaloacetate + Propanoyl-CoA <=> 2-Methylcitrate. 2-Methylcitrate + CoA <=> Propanoyl-CoA + Oxaloacetate + H2O (R00931, EC 2.3.3.5). Catalysed by 2-methylcitrate synthase: FD63_04600.
(2) 2-Methylcitrate => 2-Methyl-trans-aconitate. 2-Methylcitrate <=> 2-Methyl-trans-aconitate + H2O (R11263, EC 4.2.1.117). Catalysed by 2-methylcitrate dehydratase (2-methyl-trans-aconitate forming): FD63_04605.
(3) 2-Methyl-trans-aconitate <=> (Z)-But-2-ene-1,2,3-tricarboxylate (R11264, EC 5.3.3.-). Catalysed by 2-methylaconitate isomerase: FD63_04615.
(4) (Z)-But-2-ene-1,2,3-tricarboxylate <=> (2S,3R)-3-Hydroxybutane-1,2,3-tricarboxylate. (2S,3R)-3-Hydroxybutane-1,2,3-tricarboxylate <=> (Z)-But-2-ene-1,2,3-tricarboxylate + H2O (R04425, EC 4.2.1.99). Catalysed by aconitate hydratase 2 / 2-methylisocitrate dehydratase: FD63_10680; aconitate hydratase A / 2-methylisocitrate dehydratase: acnA.
(5) (2S,3R)-3-Hydroxybutane-1,2,3-tricarboxylate <=> Succinate. (2S,3R)-3-Hydroxybutane-1,2,3-tricarboxylate <=> Pyruvate + Succinate (R00409, EC 4.1.3.30). Catalysed by isocitrate/methylisocitrate lyase: FD63_01215; methylisocitrate lyase: prpB (FD63_04595).
(6) Succinate <=> Fumarate. Reaction R02164 (FD63_09080, FD63_09085, FD63_09070, FD63_09075), as in step 8 of module M00009.
(7) Fumarate <=> (S)-Malate. Reaction R01082 (FD63_08350, aspA), as in step 9 of module M00009.
(8) (S)-Malate <=> Oxaloacetate. Reaction R00342 (FD63_03970), as in step 10 of module M00009.

## Glyoxylate cycle (module M00012, complete in this genome)
(1) Acetyl-CoA + Oxaloacetate <=> Citrate. Reaction R00351 (gltA, FD63_04590, FD63_04600), as in step 1 of module M00009.
(2) Citrate => cis-Aconitate. Reaction R01325 (FD63_10680, acnA), as in step 2 of module M00009.
(3) cis-Aconitate => Isocitrate. Reaction R01900 (FD63_10680, acnA), as in step 2 of module M00009.
(4) Isocitrate => Glyoxylate. Isocitrate <=> Succinate + Glyoxylate (R00479, EC 4.1.3.1). Catalysed by isocitrate/methylisocitrate lyase: FD63_01215.
(5) Acetyl-CoA + Glyoxylate <=> (S)-Malate. (S)-Malate + CoA <=> Acetyl-CoA + H2O + Glyoxylate (R00472, EC 2.3.3.9). Catalysed by malate synthase: FD63_01210.
(6) (S)-Malate <=> Oxaloacetate. Reaction R00342 (FD63_03970), as in step 10 of module M00009.

## Entner-Doudoroff pathway, glucose-6P => glyceraldehyde-3P + pyruvate (module M00008, complete in this genome)
(1) beta-D-Glucose 6-phosphate => D-Glucono-1,5-lactone 6-phosphate. Reaction R02736 (FD63_09055, FD63_18825), as in step 1 of module M00004.
(2) D-Glucono-1,5-lactone 6-phosphate => 6-Phospho-D-gluconate. Reaction R02035 (FD63_09045), as in step 2 of module M00004.
(3) 6-Phospho-D-gluconate => 2-Dehydro-3-deoxy-6-phospho-D-gluconate. 6-Phospho-D-gluconate <=> 2-Dehydro-3-deoxy-6-phospho-D-gluconate + H2O (R02036, EC 4.2.1.12). Catalysed by phosphogluconate dehydratase: FD63_09040.
(4) 2-Dehydro-3-deoxy-6-phospho-D-gluconate <=> D-Glyceraldehyde 3-phosphate + Pyruvate (R05605, EC 4.1.2.14). Catalysed by 2-dehydro-3-deoxyphosphogluconate aldolase / (4S)-4-hydroxy-2-oxoglutarate aldolase: FD63_09035.

## Glycine cleavage system (module M00621, complete in this genome)
(1) Glycine + Lipoylprotein <=> [Protein]-S8-aminomethyldihydrolipoyllysine + CO2 (R03425, EC 1.4.4.2). Catalysed by glycine cleavage system P protein (glycine dehydrogenase): FD63_04850.
(2) [Protein]-S8-aminomethyldihydrolipoyllysine + Tetrahydrofolate <=> Dihydrolipoylprotein + 5,10-Methylenetetrahydrofolate + Ammonia (R04125, EC 2.1.2.10). Catalysed by glycine cleavage system T protein (aminomethyltransferase): gcvT (FD63_13595).
(3) Dihydrolipoylprotein => Lipoylprotein. Dihydrolipoylprotein + NAD+ <=> Lipoylprotein + NADH + H+ (R03815, EC 1.8.1.4). Catalysed by dihydrolipoyl dehydrogenase: FD63_08590, FD63_16940.
(4) From the substrate of step 2: Glycine + Tetrahydrofolate => Ammonia + 5,10-Methylenetetrahydrofolate. Glycine + Tetrahydrofolate + NAD+ <=> 5,10-Methylenetetrahydrofolate + Ammonia + CO2 + NADH + H+ (R01221, EC 1.4.1.27). Catalysed by glycine cleavage system P protein (glycine dehydrogenase): FD63_04850; dihydrolipoyl dehydrogenase: FD63_08590, FD63_16940; glycine cleavage system T protein (aminomethyltransferase): gcvT; glycine cleavage system H protein: FD63_13590.

## Reductive pentose phosphate cycle (Calvin cycle) (module M00165, partly present)
(1) CO2 + D-Ribulose 1,5-bisphosphate => 3-Phospho-D-glycerate. Reaction R00024. No gene is listed for this step.
(2) 3-Phospho-D-glycerate <=> 3-Phospho-D-glyceroyl phosphate. Reaction R01512 (FD63_14885), as in step 7 of module M00001.
(3) 3-Phospho-D-glyceroyl phosphate <=> D-Glyceraldehyde 3-phosphate. Reaction R01061 (FD63_14920), as in step 6 of module M00001.
(4) D-Glyceraldehyde 3-phosphate <=> Glycerone phosphate. Reaction R01015 (FD63_06905), as in step 5 of module M00001.
(5) D-Glyceraldehyde 3-phosphate + Glycerone phosphate <=> D-Fructose 1,6-bisphosphate. Reaction R01068 (FD63_14870), as in step 4 of module M00001.
(6) D-Fructose 1,6-bisphosphate => D-Fructose 6-phosphate. D-Fructose 1,6-bisphosphate + H2O <=> D-Fructose 6-phosphate + Orthophosphate (R00762, EC 3.1.3.11). Catalysed by fructose-1,6-bisphosphatase I: FD63_00100.
(7) D-Fructose 6-phosphate + D-Glyceraldehyde 3-phosphate <=> D-Erythrose 4-phosphate + D-Xylulose 5-phosphate. Reaction R01067 (FD63_15020), as in step 8 of module M00004.
(8) D-Erythrose 4-phosphate + Glycerone phosphate => Sedoheptulose 1,7-bisphosphate. Sedoheptulose 1,7-bisphosphate <=> Glycerone phosphate + D-Erythrose 4-phosphate (R01829, EC 4.1.2.13). Catalysed by fructose-bisphosphate aldolase, class I: FD63_14870.
(9) From the product of step 7: D-Erythrose 4-phosphate + D-Fructose 6-phosphate <=> Sedoheptulose 7-phosphate + D-Glyceraldehyde 3-phosphate. Reaction R08575 (FD63_03560), as in step 7 of module M00004.
(10) From the product of step 8: Sedoheptulose 1,7-bisphosphate => Sedoheptulose 7-phosphate. Reaction R01845. No gene is listed for this step.
(11) Sedoheptulose 7-phosphate + D-Glyceraldehyde 3-phosphate <=> D-Ribose 5-phosphate + D-Xylulose 5-phosphate. Reaction R01641 (FD63_15020), as in step 6 of module M00004.
(12) D-Ribose 5-phosphate <=> D-Ribulose 5-phosphate. Reaction R01056 (FD63_15140, FD63_00350), as in step 5 of module M00004.
(13) From the product of step 11: D-Xylulose 5-phosphate <=> D-Ribulose 5-phosphate. Reaction R01529 (FD63_17960), as in step 4 of module M00004.
(14) D-Ribulose 5-phosphate => D-Ribulose 1,5-bisphosphate. Reaction R01523. No gene is listed for this step.

## Serine biosynthesis, glycerate-3P => serine (module M00020, partly present)
(1) 3-Phospho-D-glycerate => 3-Phosphonooxypyruvate. 3-Phospho-D-glycerate + NAD+ <=> 3-Phosphonooxypyruvate + NADH + H+ (R01513, EC 1.1.1.95). Catalysed by D-3-phosphoglycerate dehydrogenase / 2-oxoglutarate reductase: FD63_07870.
(2) 3-Phosphonooxypyruvate => O-Phospho-L-serine. O-Phospho-L-serine + 2-Oxoglutarate <=> 3-Phosphonooxypyruvate + L-Glutamate (R04173, EC 2.6.1.52). Catalysed by phosphoserine aminotransferase: FD63_11285.
(3) O-Phospho-L-serine => L-Serine. Reaction R00582. No gene is listed for this step.

## C4-dicarboxylic acid cycle, NADP - malic enzyme type (module M00172, partly present)
(1) Phosphoenolpyruvate => Oxaloacetate. Orthophosphate + Oxaloacetate <=> H2O + Phosphoenolpyruvate + CO2 (R00345, EC 4.1.1.31). Catalysed by phosphoenolpyruvate carboxylase: FD63_15905.
(2) Oxaloacetate <=> (S)-Malate. Reaction R00343. No gene is listed for this step.
(3) (S)-Malate <=> Pyruvate + CO2. (S)-Malate + NADP+ <=> Pyruvate + CO2 + NADPH + H+ (R00216, EC 1.1.1.40). Catalysed by malate dehydrogenase (oxaloacetate-decarboxylating)(NADP+): FD63_15440.
(4) Pyruvate => Phosphoenolpyruvate. Reaction R00206. No gene is listed for this step.

## Further reactions
* Acetyl-CoA => Malonyl-CoA. ATP + Acetyl-CoA + HCO3- <=> ADP + Orthophosphate + Malonyl-CoA (R00742, EC 6.4.1.2). Catalysed by acetyl-CoA carboxylase, biotin carboxylase subunit: FD63_17660; acetyl-CoA carboxylase carboxyl transferase subunit alpha: FD63_12330; acetyl-CoA carboxylase carboxyl transferase subunit beta: FD63_06875; acetyl-CoA carboxylase biotin carboxyl carrier protein: FD63_17655.
* 3-Hydroxypropionyl-CoA => Propenoyl-CoA. 3-Hydroxypropionyl-CoA <=> Propenoyl-CoA + H2O (R03045, EC 4.2.1.17). Catalysed by 3-hydroxyacyl-CoA dehydrogenase / enoyl-CoA hydratase / 3-hydroxybutyryl-CoA epimerase: FD63_05805.
* Crotonoyl-CoA <=> (S)-3-Hydroxybutanoyl-CoA. (S)-3-Hydroxybutanoyl-CoA <=> Crotonoyl-CoA + H2O (R03026, EC 4.2.1.150, 4.2.1.17). Catalysed by short-chain-enoyl-CoA hydratase: FD63_11995; 3-hydroxyacyl-CoA dehydrogenase / enoyl-CoA hydratase / 3-hydroxybutyryl-CoA epimerase: FD63_05805.
* (S)-3-Hydroxybutanoyl-CoA <=> Acetoacetyl-CoA. (S)-3-Hydroxybutanoyl-CoA + NAD+ <=> Acetoacetyl-CoA + NADH + H+ (R01975, EC 1.1.1.35). Catalysed by 3-hydroxyacyl-CoA dehydrogenase / enoyl-CoA hydratase / 3-hydroxybutyryl-CoA epimerase: FD63_05805; 3-hydroxyacyl-CoA dehydrogenase: FD63_09440.
* Acetoacetyl-CoA <=> Acetyl-CoA. 2 Acetyl-CoA <=> CoA + Acetoacetyl-CoA (R00238, EC 2.3.1.9). Catalysed by acetyl-CoA C-acetyltransferase: FD63_01020, FD63_05965.
* Pyruvate => Phosphoenolpyruvate. ATP + Pyruvate + H2O <=> AMP + Phosphoenolpyruvate + Orthophosphate (R00199, EC 2.7.9.2). Catalysed by pyruvate, water dikinase: FD63_09570.
* Acetoacetyl-CoA <=> (R)-3-Hydroxybutanoyl-CoA. (R)-3-Hydroxybutanoyl-CoA + NADP+ <=> Acetoacetyl-CoA + NADPH + H+ (R01977, EC 1.1.1.36). Catalysed by acetoacetyl-CoA reductase: FD63_08160, FD63_15495.
* Hydrogen peroxide => Oxygen. 2 Hydrogen peroxide <=> Oxygen + 2 H2O (R00009, EC 1.11.1.6). Catalysed by catalase: FD63_01475, FD63_04840, FD63_18465.
* Glycine => L-Serine. 5,10-Methylenetetrahydrofolate + Glycine + H2O <=> Tetrahydrofolate + L-Serine (R00945, EC 2.1.2.1). Catalysed by glycine hydroxymethyltransferase: glyA (FD63_16170).
* Acetate => Acetyl-CoA. ATP + Acetate + CoA <=> AMP + Diphosphate + Acetyl-CoA (R00235, EC 6.2.1.1). Catalysed by acetyl-CoA synthetase: FD63_19160.
* 10-Formyltetrahydrofolate => 5,10-Methenyltetrahydrofolate. 5,10-Methenyltetrahydrofolate + H2O <=> 10-Formyltetrahydrofolate + H+ (R01655, EC 3.5.4.9). Catalysed by methylenetetrahydrofolate dehydrogenase (NADP+) / methenyltetrahydrofolate cyclohydrolase: FD63_09515.
* 5,10-Methenyltetrahydrofolate => 5,10-Methylenetetrahydrofolate. 5,10-Methylenetetrahydrofolate + NADP+ <=> 5,10-Methenyltetrahydrofolate + NADPH (R01220, EC 1.5.1.5). Catalysed by methylenetetrahydrofolate dehydrogenase (NADP+) / methenyltetrahydrofolate cyclohydrolase: FD63_09515.
* 5,10-Methylenetetrahydrofolate => 5-Methyltetrahydrofolate. 5-Methyltetrahydrofolate + NAD+ <=> 5,10-Methylenetetrahydrofolate + NADH + H+ (R07168, EC 1.5.1.54). Catalysed by methylenetetrahydrofolate reductase (NADH): FD63_15940.
* 3-Oxopropanoate => Acetyl-CoA. 3-Oxopropanoate + CoA + NAD+ <=> Acetyl-CoA + CO2 + NADH + H+ (R00705, EC 1.2.1.18, 1.2.1.27). Catalysed by malonate-semialdehyde dehydrogenase (acetylating) / methylmalonate-semialdehyde dehydrogenase: FD63_11915.
* 3-Oxopropanoate => Acetyl-CoA. 3-Oxopropanoate + CoA + NADP+ <=> Acetyl-CoA + CO2 + NADPH + H+ (R00706, EC 1.2.1.18). Catalysed by malonate-semialdehyde dehydrogenase (acetylating) / methylmalonate-semialdehyde dehydrogenase: FD63_11915.
* 2-Dehydro-3-deoxy-D-gluconate => 2-Dehydro-3-deoxy-6-phospho-D-gluconate. ATP + 2-Dehydro-3-deoxy-D-gluconate <=> ADP + 2-Dehydro-3-deoxy-6-phospho-D-gluconate (R01541, EC 2.7.1.45). Catalysed by 2-dehydro-3-deoxygluconokinase: FD63_00190.
* O-Acetyl-L-serine + Hydrogen sulfide => L-Cysteine. O-Acetyl-L-serine + Hydrogen sulfide <=> L-Cysteine + Acetate (R00897, EC 2.5.1.47). Catalysed by cysteine synthase: FD63_14815.
* D-Ribose 5-phosphate <=> 5-Phospho-alpha-D-ribose 1-diphosphate. ATP + D-Ribose 5-phosphate <=> AMP + 5-Phospho-alpha-D-ribose 1-diphosphate (R01049, EC 2.7.6.1). Catalysed by ribose-phosphate pyrophosphokinase: FD63_03690.
* Pyruvate => Acetyl-CoA. Pyruvate + CoA + NAD+ <=> Acetyl-CoA + CO2 + NADH + H+ (R00209, EC 1.2.1.104). Catalysed by pyruvate dehydrogenase E1 component: aceE (FD63_17495); dihydrolipoyl dehydrogenase: FD63_08590, FD63_16940; pyruvate dehydrogenase E2 component (dihydrolipoyllysine-residue acetyltransferase): FD63_16945.
* Crotonoyl-CoA => Butanoyl-CoA. Butanoyl-CoA + NAD+ <=> Crotonoyl-CoA + NADH + H+ (R01171, EC 1.3.1.44). Catalysed by enoyl-[acyl-carrier protein] reductase / trans-2-enoyl-CoA reductase (NAD+): FD63_00180.
* 2-Oxoglutarate => Succinyl-CoA. 2-Oxoglutarate + CoA + NAD+ <=> Succinyl-CoA + CO2 + NADH + H+ (R08549, EC 1.2.1.105). Catalysed by 2-oxoglutarate dehydrogenase E1 component: sucA; dihydrolipoyl dehydrogenase: FD63_08590, FD63_16940; 2-oxoglutarate dehydrogenase E2 component (dihydrolipoamide succinyltransferase): FD63_08595.
* alpha-D-Glucose 6-phosphate <=> beta-D-Fructose 6-phosphate (R02740, EC 5.3.1.9). Catalysed by glucose-6-phosphate isomerase: FD63_07615.
* L-Serine => Ammonia + Pyruvate. L-Serine <=> Pyruvate + Ammonia (R00220, EC 4.3.1.17, 4.3.1.19). Catalysed by L-serine dehydratase: FD63_13390; threonine dehydratase: FD63_01695, FD63_15335.
* D-Gluconic acid => 6-Phospho-D-gluconate. ATP + D-Gluconic acid <=> ADP + 6-Phospho-D-gluconate (R01737, EC 2.7.1.12). Catalysed by gluconokinase: FD63_19205.
* Formaldehyde => Formate. S-Formylglutathione + H2O <=> Formate + Glutathione (R00527, EC 3.1.2.12). Catalysed by S-formylglutathione hydrolase: FD63_15630.
* Formaldehyde => Formate. Glutathione + Formaldehyde <=> S-(Hydroxymethyl)glutathione (R06982, EC 4.4.1.22). Catalysed by S-(hydroxymethyl)glutathione synthase: FD63_15635.
* Formaldehyde => Formate. S-(Hydroxymethyl)glutathione + NAD+ <=> S-Formylglutathione + NADH + H+ (R06983, EC 1.1.1.284). Catalysed by S-(hydroxymethyl)glutathione dehydrogenase / alcohol dehydrogenase: FD63_15640.
* D-Glucono-1,5-lactone => D-Gluconic acid. D-Glucono-1,5-lactone + H2O <=> D-Gluconic acid (R01519, EC 3.1.1.17). Catalysed by gluconolactonase: FD63_19390.

## Modules complete in this genome
* Citrate cycle, first carbon oxidation, oxaloacetate => 2-oxoglutarate (M00010)
* Citrate cycle, second carbon oxidation, 2-oxoglutarate => oxaloacetate (M00011)
* Glyoxylate cycle (M00012)
* Glycolysis, core module involving three-carbon compounds (M00002)
* Pentose phosphate pathway (Pentose phosphate cycle) (M00004)
* PRPP biosynthesis, ribose-5P => PRPP (M00005)
* Pentose phosphate pathway, oxidative phase, glucose-6P => ribulose-5P (M00006)
* Glycolysis (Embden-Meyerhof pathway), glucose => pyruvate (M00001)
* Pentose phosphate pathway, non-oxidative phase, fructose-6P => ribose-5P (M00007)
* Entner-Doudoroff pathway, glucose-6P => glyceraldehyde-3P + pyruvate (M00008)
* Citrate cycle (TCA cycle, Krebs cycle) (M00009)
* Glycine cleavage system (M00621)
* CAM (Crassulacean acid metabolism), dark (M00168)
* Pyruvate oxidation, pyruvate => acetyl-CoA (M00307)
* Methylcitrate cycle (M00982)
